Path2Models BMID000000142740: Vitamin B6 metabolism
Organism: Bacillus thuringiensis serovar thuringiensis str. IS5056
9 reactions and 5 genes.
The model assigns no subsystems; reactions are grouped by the KEGG pathway of their KEGG reaction, so a group may be only a fragment of its pathway. Arrows are two-way because the pipeline did not curate directions.

1. ATP:pyridoxal 5'-phosphotransferase, EC 2.7.1.35
   H(+) + pyridoxamine 5'-phosphate(1-) + ADP <=> ATP + pyridoxaminium(1+)  (intracellular)
   Genes: H175_ch5545

2. pyridoxamine-5'-phosphate phosphohydrolase, EC 3.1.3.74
   H2O + pyridoxamine 5'-phosphate(1-) <=> pyridoxaminium(1+) + phosphate  (intracellular)
   Genes: H175_ch5545

3. ATP:pyridoxine 5'-phosphotransferase, EC 2.7.1.-, 2.7.1.35
   H(+) + pyridoxine 5'-phosphate(2-) + ADP <=> ATP + pyridoxine  (intracellular)
   Genes: H175_ch5545

4. pyridoxine-5'-phosphate phosphohydrolase, EC 3.1.3.74
   H2O + pyridoxine 5'-phosphate(2-) <=> pyridoxine + phosphate  (intracellular)
   Genes: H175_ch5545

5. O-Phospho-4-hydroxy-L-threonine phospho-lyase (adding water), EC 4.2.3.1
   H2O + 4-(phosphonooxy)-L-threonine <=> 4-hydroxy-L-threonine + phosphate  (intracellular)
   Genes: H175_ch1948

6. O-Phospho-4-hydroxy-L-threonine:2-oxoglutarate aminotransferase, EC 2.6.1.52
   2-oxoglutarate + 4-(phosphonooxy)-L-threonine <=> (R)-3-hydroxy-2-oxo-4-(phosphonatoooxy)butanoate + L-glutamate  (intracellular)
   Genes: H175_ch3251

7. Pyridoxal 5-phosphate synthase, EC 4.3.3.6
   H(+) + pyridoxal 5'-phosphate + 3 H2O + L-glutamate + phosphate <=> D-ribulose 5-phosphate(2-) + L-glutamine zwitterion + D-glyceraldehyde 3-phosphate  (intracellular)
   Genes: H175_ch0011 or H175_ch0010

8. ATP:pyridoxal 5'-phosphotransferase, EC 2.7.1.35
   H(+) + pyridoxal 5'-phosphate + ADP <=> ATP + pyridoxal  (intracellular)
   Genes: H175_ch5545

9. pyridoxal-5'-phosphate phosphohydrolase, EC 3.1.3.74
   pyridoxal + phosphate <=> pyridoxal 5'-phosphate + H2O  (intracellular)
   Genes: H175_ch5545